A KEGG organism pathway
Organism: Alteromonas sp. Mac2 (Prokaryotes > Bacteria > other Gammaproteobacteria > Alteromonas)
The steps and any description are KEGG's general ones. This genome's genes are matched to them by orthology.

Reaction sequence 1:
1. Acetyl-[acyl-carrier protein] + Malonyl-[acyl-carrier protein] => Acetoacetyl-[acp]. Acetyl-[acyl-carrier protein] + Malonyl-[acyl-carrier protein] <=> Acetoacetyl-[acp] + CO2 + Acyl-carrier protein (R04355, EC 2.3.1.179, 2.3.1.41). Catalysed by 3-oxoacyl-[acyl-carrier-protein] synthase I: AV940_12200; 3-oxoacyl-[acyl-carrier-protein] synthase II: AV940_06845.
2. Acetoacetyl-[acp] => (3R)-3-Hydroxybutanoyl-[acyl-carrier protein]. (3R)-3-Hydroxybutanoyl-[acyl-carrier protein] + NADP+ <=> Acetoacetyl-[acp] + NADPH + H+ (R04533, EC 1.1.1.100). Catalysed by 3-oxoacyl-[acyl-carrier protein] reductase: AV940_06705, fabG (AV940_06855), AV940_09835, AV940_13830, AV940_16300.
3. (3R)-3-Hydroxybutanoyl-[acyl-carrier protein] => But-2-enoyl-[acyl-carrier protein]. (3R)-3-Hydroxybutanoyl-[acyl-carrier protein] <=> But-2-enoyl-[acyl-carrier protein] + H2O (R04428, EC 4.2.1.59). Catalysed by 3-hydroxyacyl-[acyl-carrier protein] dehydratase / trans-2-decenoyl-[acyl-carrier protein] isomerase: AV940_05245; 3-hydroxyacyl-[acyl-carrier-protein] dehydratase: AV940_04935.
4. But-2-enoyl-[acyl-carrier protein] => Butyryl-[acp]. Butyryl-[acp] + NAD+ <=> But-2-enoyl-[acyl-carrier protein] + NADH + H+ (R04429, EC 1.3.1.9). Catalysed by enoyl-[acyl-carrier protein] reductase / trans-2-enoyl-CoA reductase (NAD+): AV940_16910.
5. Butyryl-[acp] + Malonyl-[acyl-carrier protein] => 3-Oxohexanoyl-[acp]. Butyryl-[acp] + Malonyl-[acyl-carrier protein] <=> 3-Oxohexanoyl-[acp] + CO2 + Acyl-carrier protein (R04952, EC 2.3.1.179, 2.3.1.41). Catalysed by 3-oxoacyl-[acyl-carrier-protein] synthase I: AV940_12200; 3-oxoacyl-[acyl-carrier-protein] synthase II: AV940_06845.
6. 3-Oxohexanoyl-[acp] => (3R)-3-Hydroxyhexanoyl-[acyl-carrier protein]. (3R)-3-Hydroxyhexanoyl-[acyl-carrier protein] + NADP+ <=> 3-Oxohexanoyl-[acp] + NADPH + H+ (R04953, EC 1.1.1.100). Catalysed by 3-oxoacyl-[acyl-carrier protein] reductase: AV940_06705, fabG, AV940_09835, AV940_13830, AV940_16300.
7. (3R)-3-Hydroxyhexanoyl-[acyl-carrier protein] => trans-Hex-2-enoyl-[acp]. (3R)-3-Hydroxyhexanoyl-[acyl-carrier protein] <=> trans-Hex-2-enoyl-[acp] + H2O (R04954, EC 4.2.1.59). Catalysed by 3-hydroxyacyl-[acyl-carrier protein] dehydratase / trans-2-decenoyl-[acyl-carrier protein] isomerase: AV940_05245; 3-hydroxyacyl-[acyl-carrier-protein] dehydratase: AV940_04935.
8. trans-Hex-2-enoyl-[acp] => Hexanoyl-[acp]. Hexanoyl-[acp] + NAD+ <=> trans-Hex-2-enoyl-[acp] + NADH + H+ (R04955, EC 1.3.1.9). Catalysed by enoyl-[acyl-carrier protein] reductase / trans-2-enoyl-CoA reductase (NAD+): AV940_16910.
9. Hexanoyl-[acp] + Malonyl-[acyl-carrier protein] => 3-Oxooctanoyl-[acp]. Hexanoyl-[acp] + Malonyl-[acyl-carrier protein] <=> 3-Oxooctanoyl-[acp] + CO2 + Acyl-carrier protein (R04957, EC 2.3.1.179, 2.3.1.41). Catalysed by 3-oxoacyl-[acyl-carrier-protein] synthase I: AV940_12200; 3-oxoacyl-[acyl-carrier-protein] synthase II: AV940_06845.
10. 3-Oxooctanoyl-[acp] => (3R)-3-Hydroxyoctanoyl-[acyl-carrier protein]. (3R)-3-Hydroxyoctanoyl-[acyl-carrier protein] + NADP+ <=> 3-Oxooctanoyl-[acp] + NADPH + H+ (R04536, EC 1.1.1.100). Catalysed by 3-oxoacyl-[acyl-carrier protein] reductase: AV940_06705, fabG, AV940_09835, AV940_13830, AV940_16300.
11. (3R)-3-Hydroxyoctanoyl-[acyl-carrier protein] => trans-Oct-2-enoyl-[acp]. (3R)-3-Hydroxyoctanoyl-[acyl-carrier protein] <=> trans-Oct-2-enoyl-[acp] + H2O (R04537, EC 4.2.1.59). Catalysed by 3-hydroxyacyl-[acyl-carrier protein] dehydratase / trans-2-decenoyl-[acyl-carrier protein] isomerase: AV940_05245; 3-hydroxyacyl-[acyl-carrier-protein] dehydratase: AV940_04935.
12. trans-Oct-2-enoyl-[acp] => Octanoyl-[acp]. Octanoyl-[acp] + NAD+ <=> trans-Oct-2-enoyl-[acp] + NADH + H+ (R04958, EC 1.3.1.9). Catalysed by enoyl-[acyl-carrier protein] reductase / trans-2-enoyl-CoA reductase (NAD+): AV940_16910.
13. Octanoyl-[acp] + Malonyl-[acyl-carrier protein] => 3-Oxodecanoyl-[acp]. Octanoyl-[acp] + Malonyl-[acyl-carrier protein] <=> 3-Oxodecanoyl-[acp] + CO2 + Acyl-carrier protein (R04960, EC 2.3.1.179, 2.3.1.41). Catalysed by 3-oxoacyl-[acyl-carrier-protein] synthase I: AV940_12200; 3-oxoacyl-[acyl-carrier-protein] synthase II: AV940_06845.
14. 3-Oxodecanoyl-[acp] => (3R)-3-Hydroxydecanoyl-[acyl-carrier protein]. (3R)-3-Hydroxydecanoyl-[acyl-carrier protein] + NADP+ <=> 3-Oxodecanoyl-[acp] + NADPH (R04534, EC 1.1.1.100). Catalysed by 3-oxoacyl-[acyl-carrier protein] reductase: AV940_06705, fabG, AV940_09835, AV940_13830, AV940_16300.
15. (3R)-3-Hydroxydecanoyl-[acyl-carrier protein] => trans-Dec-2-enoyl-[acp]. (3R)-3-Hydroxydecanoyl-[acyl-carrier protein] <=> trans-Dec-2-enoyl-[acp] + H2O (R04535, EC 4.2.1.59). Catalysed by 3-hydroxyacyl-[acyl-carrier protein] dehydratase / trans-2-decenoyl-[acyl-carrier protein] isomerase: AV940_05245; 3-hydroxyacyl-[acyl-carrier-protein] dehydratase: AV940_04935.
16. trans-Dec-2-enoyl-[acp] => Decanoyl-[acp]. Decanoyl-[acp] + NAD+ <=> trans-Dec-2-enoyl-[acp] + NADH + H+ (R04961, EC 1.3.1.9). Catalysed by enoyl-[acyl-carrier protein] reductase / trans-2-enoyl-CoA reductase (NAD+): AV940_16910.
17. Decanoyl-[acp] + Malonyl-[acyl-carrier protein] => 3-Oxododecanoyl-[acp]. Decanoyl-[acp] + Malonyl-[acyl-carrier protein] <=> 3-Oxododecanoyl-[acp] + CO2 + Acyl-carrier protein (R04963, EC 2.3.1.179, 2.3.1.41). Catalysed by 3-oxoacyl-[acyl-carrier-protein] synthase I: AV940_12200; 3-oxoacyl-[acyl-carrier-protein] synthase II: AV940_06845.
18. 3-Oxododecanoyl-[acp] => (3R)-3-Hydroxydodecanoyl-[acyl-carrier protein]. (3R)-3-Hydroxydodecanoyl-[acyl-carrier protein] + NADP+ <=> 3-Oxododecanoyl-[acp] + NADPH + H+ (R04964, EC 1.1.1.100). Catalysed by 3-oxoacyl-[acyl-carrier protein] reductase: AV940_06705, fabG, AV940_09835, AV940_13830, AV940_16300.
19. (3R)-3-Hydroxydodecanoyl-[acyl-carrier protein] => trans-Dodec-2-enoyl-[acp]. (3R)-3-Hydroxydodecanoyl-[acyl-carrier protein] <=> trans-Dodec-2-enoyl-[acp] + H2O (R04965, EC 4.2.1.59). Catalysed by 3-hydroxyacyl-[acyl-carrier protein] dehydratase / trans-2-decenoyl-[acyl-carrier protein] isomerase: AV940_05245; 3-hydroxyacyl-[acyl-carrier-protein] dehydratase: AV940_04935.
20. trans-Dodec-2-enoyl-[acp] => Dodecanoyl-[acyl-carrier protein]. Dodecanoyl-[acyl-carrier protein] + NAD+ <=> trans-Dodec-2-enoyl-[acp] + NADH + H+ (R04724, EC 1.3.1.9). Catalysed by enoyl-[acyl-carrier protein] reductase / trans-2-enoyl-CoA reductase (NAD+): AV940_16910.
21. Dodecanoyl-[acyl-carrier protein] + Malonyl-[acyl-carrier protein] => 3-Oxotetradecanoyl-[acp]. Dodecanoyl-[acyl-carrier protein] + Malonyl-[acyl-carrier protein] <=> 3-Oxotetradecanoyl-[acp] + CO2 + Acyl-carrier protein (R04726, EC 2.3.1.179, 2.3.1.41). Catalysed by 3-oxoacyl-[acyl-carrier-protein] synthase I: AV940_12200; 3-oxoacyl-[acyl-carrier-protein] synthase II: AV940_06845.
22. 3-Oxotetradecanoyl-[acp] => (3R)-3-Hydroxytetradecanoyl-[acyl-carrier protein]. (3R)-3-Hydroxytetradecanoyl-[acyl-carrier protein] + NADP+ <=> 3-Oxotetradecanoyl-[acp] + NADPH + H+ (R04566, EC 1.1.1.100). Catalysed by 3-oxoacyl-[acyl-carrier protein] reductase: AV940_06705, fabG, AV940_09835, AV940_13830, AV940_16300.
23. (3R)-3-Hydroxytetradecanoyl-[acyl-carrier protein] => trans-Tetradec-2-enoyl-[acp]. (3R)-3-Hydroxytetradecanoyl-[acyl-carrier protein] <=> trans-Tetradec-2-enoyl-[acp] + H2O (R04568, EC 4.2.1.59). Catalysed by 3-hydroxyacyl-[acyl-carrier protein] dehydratase / trans-2-decenoyl-[acyl-carrier protein] isomerase: AV940_05245; 3-hydroxyacyl-[acyl-carrier-protein] dehydratase: AV940_04935.
24. trans-Tetradec-2-enoyl-[acp] => Tetradecanoyl-[acp]. Tetradecanoyl-[acp] + NAD+ <=> trans-Tetradec-2-enoyl-[acp] + NADH + H+ (R04966, EC 1.3.1.9). Catalysed by enoyl-[acyl-carrier protein] reductase / trans-2-enoyl-CoA reductase (NAD+): AV940_16910.
25. Tetradecanoyl-[acp] + Malonyl-[acyl-carrier protein] => 3-Oxohexadecanoyl-[acp]. Tetradecanoyl-[acp] + Malonyl-[acyl-carrier protein] <=> 3-Oxohexadecanoyl-[acp] + CO2 + Acyl-carrier protein (R04968, EC 2.3.1.179, 2.3.1.41). Catalysed by 3-oxoacyl-[acyl-carrier-protein] synthase I: AV940_12200; 3-oxoacyl-[acyl-carrier-protein] synthase II: AV940_06845.
26. 3-Oxohexadecanoyl-[acp] => (3R)-3-Hydroxypalmitoyl-[acyl-carrier protein]. (3R)-3-Hydroxypalmitoyl-[acyl-carrier protein] + NADP+ <=> 3-Oxohexadecanoyl-[acp] + NADPH + H+ (R04543, EC 1.1.1.100). Catalysed by 3-oxoacyl-[acyl-carrier protein] reductase: AV940_06705, fabG, AV940_09835, AV940_13830, AV940_16300.
27. (3R)-3-Hydroxypalmitoyl-[acyl-carrier protein] => trans-Hexadec-2-enoyl-[acp]. (3R)-3-Hydroxypalmitoyl-[acyl-carrier protein] <=> trans-Hexadec-2-enoyl-[acp] + H2O (R04544, EC 4.2.1.59). Catalysed by 3-hydroxyacyl-[acyl-carrier protein] dehydratase / trans-2-decenoyl-[acyl-carrier protein] isomerase: AV940_05245; 3-hydroxyacyl-[acyl-carrier-protein] dehydratase: AV940_04935.
28. trans-Hexadec-2-enoyl-[acp] => Hexadecanoyl-[acp]. Hexadecanoyl-[acp] + NAD+ <=> trans-Hexadec-2-enoyl-[acp] + NADH + H+ (R04969, EC 1.3.1.9). Catalysed by enoyl-[acyl-carrier protein] reductase / trans-2-enoyl-CoA reductase (NAD+): AV940_16910.

Reaction sequence 2:
1. Palmitoyl-CoA => trans-Hexadec-2-enoyl-CoA. Palmitoyl-CoA + FAD <=> trans-Hexadec-2-enoyl-CoA + FADH2 (R01279, EC 1.3.8.7, 1.3.99.-). Catalysed by acyl-CoA dehydrogenase: AV940_00655, AV940_02755; acyl-CoA dehydrogenase: fadE (AV940_05905), AV940_13670.
2. trans-Hexadec-2-enoyl-CoA <=> (S)-3-Hydroxyhexadecanoyl-CoA. (S)-3-Hydroxyhexadecanoyl-CoA <=> trans-Hexadec-2-enoyl-CoA + H2O (R04738, EC 4.2.1.17). Catalysed by 3-hydroxyacyl-CoA dehydrogenase / enoyl-CoA hydratase / 3-hydroxybutyryl-CoA epimerase: fadJ (AV940_08845); 3-hydroxyacyl-CoA dehydrogenase / enoyl-CoA hydratase / 3-hydroxybutyryl-CoA epimerase / enoyl-CoA isomerase: fadB (AV940_02840).
3. (S)-3-Hydroxyhexadecanoyl-CoA <=> 3-Oxopalmitoyl-CoA. (S)-3-Hydroxyhexadecanoyl-CoA + NAD+ <=> 3-Oxopalmitoyl-CoA + NADH + H+ (R04737, EC 1.1.1.35). Catalysed by 3-hydroxyacyl-CoA dehydrogenase / enoyl-CoA hydratase / 3-hydroxybutyryl-CoA epimerase: fadJ; 3-hydroxyacyl-CoA dehydrogenase / enoyl-CoA hydratase / 3-hydroxybutyryl-CoA epimerase / enoyl-CoA isomerase: fadB; 3-hydroxyacyl-CoA dehydrogenase: AV940_02790.
4. 3-Oxopalmitoyl-CoA <=> Tetradecanoyl-CoA + Acetyl-CoA. Tetradecanoyl-CoA + Acetyl-CoA <=> CoA + 3-Oxopalmitoyl-CoA (R03991, EC 2.3.1.16). Catalysed by acetyl-CoA acyltransferase: fadA (AV940_02835), AV940_08850.
5. Tetradecanoyl-CoA => trans-Tetradec-2-enoyl-CoA. Tetradecanoyl-CoA + FAD <=> trans-Tetradec-2-enoyl-CoA + FADH2 (R03990, EC 1.3.8.7, 1.3.99.-). Catalysed by acyl-CoA dehydrogenase: AV940_00655, AV940_02755; acyl-CoA dehydrogenase: fadE, AV940_13670.
6. trans-Tetradec-2-enoyl-CoA <=> (S)-3-Hydroxytetradecanoyl-CoA. (S)-3-Hydroxytetradecanoyl-CoA <=> trans-Tetradec-2-enoyl-CoA + H2O (R04740, EC 4.2.1.17). Catalysed by 3-hydroxyacyl-CoA dehydrogenase / enoyl-CoA hydratase / 3-hydroxybutyryl-CoA epimerase: fadJ; 3-hydroxyacyl-CoA dehydrogenase / enoyl-CoA hydratase / 3-hydroxybutyryl-CoA epimerase / enoyl-CoA isomerase: fadB.
7. (S)-3-Hydroxytetradecanoyl-CoA <=> 3-Oxotetradecanoyl-CoA. (S)-3-Hydroxytetradecanoyl-CoA + NAD+ <=> 3-Oxotetradecanoyl-CoA + NADH (R04739, EC 1.1.1.35). Catalysed by 3-hydroxyacyl-CoA dehydrogenase / enoyl-CoA hydratase / 3-hydroxybutyryl-CoA epimerase: fadJ; 3-hydroxyacyl-CoA dehydrogenase / enoyl-CoA hydratase / 3-hydroxybutyryl-CoA epimerase / enoyl-CoA isomerase: fadB; 3-hydroxyacyl-CoA dehydrogenase: AV940_02790.
8. 3-Oxotetradecanoyl-CoA <=> Lauroyl-CoA + Acetyl-CoA. Lauroyl-CoA + Acetyl-CoA <=> CoA + 3-Oxotetradecanoyl-CoA (R03858, EC 2.3.1.16). Catalysed by acetyl-CoA acyltransferase: fadA, AV940_08850.
9. Lauroyl-CoA => 2-trans-Dodecenoyl-CoA. Lauroyl-CoA + FAD <=> 2-trans-Dodecenoyl-CoA + FADH2 (R03857, EC 1.3.8.7, 1.3.99.-). Catalysed by acyl-CoA dehydrogenase: AV940_00655, AV940_02755; acyl-CoA dehydrogenase: fadE, AV940_13670.
10. 2-trans-Dodecenoyl-CoA <=> (S)-3-Hydroxydodecanoyl-CoA. (S)-3-Hydroxydodecanoyl-CoA <=> 2-trans-Dodecenoyl-CoA + H2O (R04170, EC 4.2.1.17). Catalysed by 3-hydroxyacyl-CoA dehydrogenase / enoyl-CoA hydratase / 3-hydroxybutyryl-CoA epimerase: fadJ; 3-hydroxyacyl-CoA dehydrogenase / enoyl-CoA hydratase / 3-hydroxybutyryl-CoA epimerase / enoyl-CoA isomerase: fadB.
11. (S)-3-Hydroxydodecanoyl-CoA <=> 3-Oxododecanoyl-CoA. (S)-3-Hydroxydodecanoyl-CoA + NAD+ <=> 3-Oxododecanoyl-CoA + NADH + H+ (R04741, EC 1.1.1.35). Catalysed by 3-hydroxyacyl-CoA dehydrogenase / enoyl-CoA hydratase / 3-hydroxybutyryl-CoA epimerase: fadJ; 3-hydroxyacyl-CoA dehydrogenase / enoyl-CoA hydratase / 3-hydroxybutyryl-CoA epimerase / enoyl-CoA isomerase: fadB; 3-hydroxyacyl-CoA dehydrogenase: AV940_02790.
12. 3-Oxododecanoyl-CoA <=> Decanoyl-CoA + Acetyl-CoA. Decanoyl-CoA + Acetyl-CoA <=> CoA + 3-Oxododecanoyl-CoA (R04742, EC 2.3.1.16). Catalysed by acetyl-CoA acyltransferase: fadA, AV940_08850.
13. Decanoyl-CoA => trans-Dec-2-enoyl-CoA. Decanoyl-CoA + FAD <=> trans-Dec-2-enoyl-CoA + FADH2 (R04754, EC 1.3.8.7, 1.3.99.-). Catalysed by acyl-CoA dehydrogenase: AV940_00655, AV940_02755; acyl-CoA dehydrogenase: fadE, AV940_13670.
14. trans-Dec-2-enoyl-CoA <=> (S)-Hydroxydecanoyl-CoA. (S)-Hydroxydecanoyl-CoA <=> trans-Dec-2-enoyl-CoA + H2O (R04744, EC 4.2.1.17). Catalysed by 3-hydroxyacyl-CoA dehydrogenase / enoyl-CoA hydratase / 3-hydroxybutyryl-CoA epimerase: fadJ; 3-hydroxyacyl-CoA dehydrogenase / enoyl-CoA hydratase / 3-hydroxybutyryl-CoA epimerase / enoyl-CoA isomerase: fadB.
15. (S)-Hydroxydecanoyl-CoA <=> 3-Oxodecanoyl-CoA. (S)-Hydroxydecanoyl-CoA + NAD+ <=> 3-Oxodecanoyl-CoA + NADH + H+ (R04743, EC 1.1.1.35). Catalysed by 3-hydroxyacyl-CoA dehydrogenase: AV940_02790.
16. 3-Oxodecanoyl-CoA <=> Octanoyl-CoA + Acetyl-CoA. Octanoyl-CoA + Acetyl-CoA <=> CoA + 3-Oxodecanoyl-CoA (R03778, EC 2.3.1.16). Catalysed by acetyl-CoA acyltransferase: fadA, AV940_08850.
17. Octanoyl-CoA => trans-Oct-2-enoyl-CoA. Octanoyl-CoA + FAD <=> trans-Oct-2-enoyl-CoA + FADH2 (R03777, EC 1.3.8.7, 1.3.99.-). Catalysed by acyl-CoA dehydrogenase: AV940_00655, AV940_02755; acyl-CoA dehydrogenase: fadE, AV940_13670.
18. trans-Oct-2-enoyl-CoA <=> (S)-3-Hydroxyoctanoyl-CoA. (S)-3-Hydroxyoctanoyl-CoA <=> trans-Oct-2-enoyl-CoA + H2O (R04746, EC 4.2.1.17). Catalysed by 3-hydroxyacyl-CoA dehydrogenase / enoyl-CoA hydratase / 3-hydroxybutyryl-CoA epimerase: fadJ; 3-hydroxyacyl-CoA dehydrogenase / enoyl-CoA hydratase / 3-hydroxybutyryl-CoA epimerase / enoyl-CoA isomerase: fadB.
19. (S)-3-Hydroxyoctanoyl-CoA <=> 3-Oxooctanoyl-CoA. (S)-3-Hydroxyoctanoyl-CoA + NAD+ <=> 3-Oxooctanoyl-CoA + NADH + H+ (R04745, EC 1.1.1.35). Catalysed by 3-hydroxyacyl-CoA dehydrogenase / enoyl-CoA hydratase / 3-hydroxybutyryl-CoA epimerase: fadJ; 3-hydroxyacyl-CoA dehydrogenase / enoyl-CoA hydratase / 3-hydroxybutyryl-CoA epimerase / enoyl-CoA isomerase: fadB; 3-hydroxyacyl-CoA dehydrogenase: AV940_02790.
20. 3-Oxooctanoyl-CoA <=> Hexanoyl-CoA + Acetyl-CoA. Hexanoyl-CoA + Acetyl-CoA <=> CoA + 3-Oxooctanoyl-CoA (R04747, EC 2.3.1.16). Catalysed by acetyl-CoA acyltransferase: fadA, AV940_08850.
21. Hexanoyl-CoA => trans-Hex-2-enoyl-CoA. Hexanoyl-CoA + FAD <=> trans-Hex-2-enoyl-CoA + FADH2 (R04751, EC 1.3.8.7, 1.3.99.-). Catalysed by acyl-CoA dehydrogenase: AV940_00655, AV940_02755; acyl-CoA dehydrogenase: fadE, AV940_13670.
22. trans-Hex-2-enoyl-CoA <=> (S)-Hydroxyhexanoyl-CoA. (S)-Hydroxyhexanoyl-CoA <=> trans-Hex-2-enoyl-CoA + H2O (R04749, EC 4.2.1.17). Catalysed by 3-hydroxyacyl-CoA dehydrogenase / enoyl-CoA hydratase / 3-hydroxybutyryl-CoA epimerase: fadJ; 3-hydroxyacyl-CoA dehydrogenase / enoyl-CoA hydratase / 3-hydroxybutyryl-CoA epimerase / enoyl-CoA isomerase: fadB.
23. (S)-Hydroxyhexanoyl-CoA <=> 3-Oxohexanoyl-CoA. (S)-Hydroxyhexanoyl-CoA + NAD+ <=> 3-Oxohexanoyl-CoA + NADH + H+ (R04748, EC 1.1.1.35). Catalysed by 3-hydroxyacyl-CoA dehydrogenase / enoyl-CoA hydratase / 3-hydroxybutyryl-CoA epimerase: fadJ; 3-hydroxyacyl-CoA dehydrogenase / enoyl-CoA hydratase / 3-hydroxybutyryl-CoA epimerase / enoyl-CoA isomerase: fadB; 3-hydroxyacyl-CoA dehydrogenase: AV940_02790.
24. 3-Oxohexanoyl-CoA <=> Butanoyl-CoA + Acetyl-CoA. Acetyl-CoA + Butanoyl-CoA <=> CoA + 3-Oxohexanoyl-CoA (R01177, EC 2.3.1.16, 2.3.1.9). Catalysed by acetyl-CoA C-acetyltransferase: AV940_02795, AV940_07110; acetyl-CoA acyltransferase: fadA, AV940_08850.
25. Butanoyl-CoA <=> Crotonoyl-CoA. Butanoyl-CoA + FAD <=> FADH2 + Crotonoyl-CoA (R01175, EC 1.3.8.7, 1.3.99.-). Catalysed by acyl-CoA dehydrogenase: AV940_00655, AV940_02755; acyl-CoA dehydrogenase: fadE, AV940_13670.
26. Crotonoyl-CoA <=> (S)-3-Hydroxybutanoyl-CoA. (S)-3-Hydroxybutanoyl-CoA <=> Crotonoyl-CoA + H2O (R03026, EC 4.2.1.17). Catalysed by 3-hydroxyacyl-CoA dehydrogenase / enoyl-CoA hydratase / 3-hydroxybutyryl-CoA epimerase: fadJ; 3-hydroxyacyl-CoA dehydrogenase / enoyl-CoA hydratase / 3-hydroxybutyryl-CoA epimerase / enoyl-CoA isomerase: fadB.
27. (S)-3-Hydroxybutanoyl-CoA <=> Acetoacetyl-CoA. (S)-3-Hydroxybutanoyl-CoA + NAD+ <=> Acetoacetyl-CoA + NADH + H+ (R01975, EC 1.1.1.35). Catalysed by 3-hydroxyacyl-CoA dehydrogenase / enoyl-CoA hydratase / 3-hydroxybutyryl-CoA epimerase: fadJ; 3-hydroxyacyl-CoA dehydrogenase / enoyl-CoA hydratase / 3-hydroxybutyryl-CoA epimerase / enoyl-CoA isomerase: fadB; 3-hydroxyacyl-CoA dehydrogenase: AV940_02790.
28. Acetoacetyl-CoA <=> Acetyl-CoA. 2 Acetyl-CoA <=> CoA + Acetoacetyl-CoA (R00238, EC 2.3.1.16, 2.3.1.9). Catalysed by acetyl-CoA C-acetyltransferase: AV940_02795, AV940_07110; acetyl-CoA acyltransferase: fadA, AV940_08850.

Reaction sequence 3 (genes listed for only part of it):
1. Acetyl-CoA => Malonyl-CoA. ATP + Acetyl-CoA + HCO3- <=> ADP + Orthophosphate + Malonyl-CoA (R00742, EC 6.4.1.2). Catalysed by acetyl-CoA carboxylase, biotin carboxylase subunit: AV940_18840; acetyl-CoA carboxylase carboxyl transferase subunit alpha: AV940_04960; acetyl-CoA carboxylase carboxyl transferase subunit beta: AV940_12165; acetyl-CoA carboxylase biotin carboxyl carrier protein: AV940_18835.
2. Malonyl-CoA => Malonyl-[acyl-carrier protein]. Malonyl-CoA + Acyl-carrier protein <=> CoA + Malonyl-[acyl-carrier protein] (R01626, EC 2.3.1.39). Catalysed by [acyl-carrier-protein] S-malonyltransferase: AV940_06860.
3. From the substrate of step 1: Acetyl-CoA => Acetyl-[acyl-carrier protein]. Reaction R01624. No gene is listed for this step.
4. Acetyl-[acyl-carrier protein] + Malonyl-[acyl-carrier protein] => Acetoacetyl-[acp]. Reaction R04355 (AV940_12200, AV940_06845), as in step 1 of reaction sequence 1.
  Alternative to steps 3-4: Acetyl-CoA + Malonyl-[acyl-carrier protein] => Acetoacetyl-[acp]. Acetyl-CoA + Malonyl-[acyl-carrier protein] <=> Acetoacetyl-[acp] + CoA + CO2 (R10707, EC 2.3.1.180). Catalysed by 3-oxoacyl-[acyl-carrier-protein] synthase III: AV940_06865.

Further reactions:
  Hexadecanoic acid => Palmitoyl-CoA. ATP + Hexadecanoic acid + CoA <=> AMP + Palmitoyl-CoA + Diphosphate (R01280, EC 6.2.1.3). Catalysed by long-chain-fatty-acid---CoA ligase: AV940_03755, AV940_11245, AV940_12400.
  Hexadecanoyl-[acp] => 3-Oxostearoyl-[acp]. Hexadecanoyl-[acp] + Malonyl-[acyl-carrier protein] <=> 3-Oxostearoyl-[acp] + Acyl-carrier protein + CO2 (R07762, EC 2.3.1.179, 2.3.1.41). Catalysed by 3-oxoacyl-[acyl-carrier-protein] synthase I: AV940_12200; 3-oxoacyl-[acyl-carrier-protein] synthase II: AV940_06845.
  3-Oxostearoyl-[acp] => (3R)-3-Hydroxyoctadecanoyl-[acyl-carrier protein]. 3-Oxostearoyl-[acp] + NADPH + H+ <=> (3R)-3-Hydroxyoctadecanoyl-[acyl-carrier protein] + NADP+ (R07763, EC 1.1.1.100). Catalysed by 3-oxoacyl-[acyl-carrier protein] reductase: AV940_06705, fabG, AV940_09835, AV940_13830, AV940_16300.
  (3R)-3-Hydroxyoctadecanoyl-[acyl-carrier protein] => (2E)-Octadecenoyl-[acp]. (3R)-3-Hydroxyoctadecanoyl-[acyl-carrier protein] <=> (2E)-Octadecenoyl-[acp] + H2O (R07764, EC 2.3.1.-, 4.2.1.-). Catalysed by 3-hydroxyacyl-[acyl-carrier-protein] dehydratase: AV940_04935.
  Links Stearoyl-CoA and Oleoyl-CoA. Stearoyl-CoA + 2 Ferrocytochrome b5 + Oxygen + 2 H+ <=> Oleoyl-CoA + 2 Ferricytochrome b5 + 2 H2O (R02222, EC 1.14.19.1). Catalysed by stearoyl-CoA desaturase (Delta-9 desaturase): AV940_16555.
  Links Stearoyl-CoA and Oleoyl-CoA. Stearoyl-CoA + NADPH + H+ + Oxygen <=> Oleoyl-CoA + NADP+ + 2 H2O (R12048, EC 1.14.19.-). Catalysed by NADPH-dependent stearoyl-CoA 9-desaturase: AV940_12265; stearoyl-CoA 9-desaturase NADPH oxidoreductase: AV940_12260.

Name of this pathway: Fatty acid metabolism - Alteromonas sp. Mac2
KEGG pathway alz01212
Class: Pathway map

Modules complete in this genome:
  beta-Oxidation, acyl-CoA synthesis (M00086)
  Fatty acid biosynthesis, initiation (M00082)
  Fatty acid biosynthesis, elongation (M00083)
  beta-Oxidation (M00087)
